Pathway: Secondary bile acid biosynthesis - Escherichia coli O81 ED1a (commensal)
KEGG pathway ecq00121
Organism: Escherichia coli O81 ED1a (commensal) (Prokaryotes > Bacteria > Enterobacteria > Escherichia)
Derived from the reference map by orthology, which does not show that the pathway is active here.
Class: Metabolism > Lipid metabolism

## Genes
- hdhA (ECED1_1819): 7-alpha-hydroxysteroid dehydrogenase, NAD-dependent [K00076; EC 1.1.1.159]
